Model Exported from COBRA Toolbox (emilpaulitz/PCM): sulfur assimilation
Organism: an organism or community that the file does not name
3 reactions and 7 genes.

1. APS reductase (APSR_h), EC 1.8.4.9
   2 Glutathione + Adenosine 5-phosphosulfate → Adenosine 5-monophosphate + 2 H+, proton + Sulfite + Glutathione disulfide  (chloroplast)
   Genes: ATSah_0_1G54900 or ATSah_0_4G15470 or ATSah_0_4G30070

2. ATP sulfurylase (ATPSL_h), EC 2.7.7.4
   Adenosine 5-triphosphate + Sulfate + H+, proton → Diphosphate, Pyrophosphate + Adenosine 5-phosphosulfate  (chloroplast)
   Genes: ATSah_0_3G32040 or ATSah_0_4G22580 or ATSah_0_5G42560

3. SO3 reductase (SO3R_h), EC 1.8.7.1
   7 H+, proton + Sulfite + 6 Reduced ferredoxin → 3 H2O, water + 6 Oxidized ferredoxin + Hydrosulfide  (chloroplast)
   Genes: ATSah_0_5G13410